Flavonoid, isoflavonoid, and polyphenol metabolism in Escherichia coli MS 198 1
Subsystem of AGORA2 Escherichia coli MS 198 1, a genome-scale metabolic model of Escherichia coli MS 198 1, version 2.01. It holds 23 reactions and 21 genes.

reaction | equation | compartment | EC | gene rule | PMID
AMZMT: S-Adenosyl-L-methionine:zymosterol C-methyltransferase | S-Adenosyl-L-methionine + zymosterol <=> S-Adenosyl-L-homocysteine + Fecosterol + H+ | cytosol | - | WP_000816232.1 or HMPREF9552_RS14855 | -
CARTNLMT: S-Adenosyl-L-methionine: Cycloartenol Methyltransferase | S-Adenosyl-L-methionine + Cycloartenol <=> 24-Methylenecycloartanol + S-Adenosyl-L-homocysteine + H+ | cytosol | - | WP_000816232.1 or HMPREF9552_RS14855 | -
CCLYSMT: S-Adenosyl-L-methionine:cytochrome-c-L-lysine N6-methyltransferase | Protein N6,N6-dimethyl-L-lysine + S-Adenosyl-L-methionine <=> Protein N6,N6,N6-trimethyl-L-lysine + S-Adenosyl-L-homocysteine | cytosol | - | HMPREF9552_RS16640 | -
CLYSMT: S-Adenosyl-L-methionine:calmodulin-L-lysine N6-methyltransferase | S-Adenosyl-L-methionine + Calmodulin L-lysine <=> S-Adenosyl-L-homocysteine + Calmodulin N6-methyl-L-lysine + H+ | cytosol | - | HMPREF9552_RS16640 | -
MDHHTMT: S-adenosyl-L-methionine:16-methoxy-2,3-dihydro-3-hydroxytabersonine N-methyltransferase | 16-Methoxy-2,3-dihydro-3-hydroxytabersonine + S-Adenosyl-L-methionine <=> S-Adenosyl-L-homocysteine + Deacetoxyvindoline + H+ | cytosol | - | WP_000805471.1 or HMPREF9552_RS03765 | -
SMTHFMT: S-Adenosyl-L-methionine:5,7,4-trihydroxyflavone 4-O-methyltransferase | S-Adenosyl-L-methionine + Apigenin <=> Acacetin + S-Adenosyl-L-homocysteine + H+ | cytosol | - | HMPREF9552_RS00950 or WP_000098886.1 | -
HCCOAHCLT: hydroxycinnamoyl-CoA:anthocyanidin 3,5-diglucoside 5-O-glucoside-6-O-hydroxycinnamoyltransferase | Caffeoyl-CoA + Pelargonidin 3,5-di-beta-D-glucoside <=> CoA + H+ + Pelargonidin 3-glucoside 5-caffeoylglucoside | cytosol | - | HMPREF9552_RS23185 | -
HCCOAHCMLT: hydroxycinnamoyl-CoA:anthocyanidin 3,5-diglucoside 5-O-glucoside-6-O-hydroxycinnamoyltransferase | Caffeoyl-CoA + Delphinidin 3,5-diglucoside <=> CoA + Delphinidin 3-glucoside 5-caffoyl-glucoside + H+ | cytosol | - | HMPREF9552_RS23185 | -
HCCOAHCT: hydroxycinnamoyl-CoA:anthocyanidin 3,5-diglucoside 5-O-glucoside-6-O-hydroxycinnamoyltransferase | 4-coumaroyl-CoA(4-) + Pelargonidin 3,5-di-beta-D-glucoside <=> Pelargonidin 3-O-beta-D-glucoside 5-O-(6-coumaroyl-beta-D-glucoside) + CoA | cytosol | - | HMPREF9552_RS23185 | -
HCLCOAHCT: hydroxycinnamoyl-CoA:anthocyanidin 3,5-diglucoside 5-O-glucoside-6-O-hydroxycinnamoyltransferase | 4-coumaroyl-CoA(4-) + Delphinidin 3,5-diglucoside <=> Delphinidin 3-O-beta-D-glucoside 5-O-(6-coumaroyl-beta-D-glucoside) + CoA | cytosol | - | HMPREF9552_RS23185 | -
HCMLCOAHCLT: hydroxycinnamoyl-CoA:anthocyanidin 3,5-diglucoside 5-O-glucoside-6-O-hydroxycinnamoyltransferase | Caffeoyl-CoA + Cyanin <=> Cyanidin 3-glucoside 5-caffeoylglucoside + CoA + H+ | cytosol | - | HMPREF9552_RS23185 | -
HCMLCOAHCT: hydroxycinnamoyl-CoA:anthocyanidin 3,5-diglucoside 5-O-glucoside-6-O-hydroxycinnamoyltransferase | 4-coumaroyl-CoA(4-) + Cyanin <=> Cyanidin 3-O-beta-D-glucoside 5-O-(6-coumaroyl-beta-D-glucoside) + CoA | cytosol | - | HMPREF9552_RS23185 | -
KVTNHHL: Kievitone-hydrate hydro-lyase | Kievitone hydrate <=> H2O + Kievitone | cytosol | - | HMPREF9552_RS18115 | -
MBFRLAAH: 4-Methylumbelliferyl-acetate acylhydrolase | 4-Methylumbelliferyl acetate + H2O <=> Acetate + H+ + Hymecromone | cytosol | - | HMPREF9552_RS04935 or WP_000801694.1 | -
MCOAMT: Malonyl-CoA:anthranilate N-malonyltransferase | anthranilate + Malonyl-CoA <=> CoA + N-Malonylanthranilate | cytosol | - | WP_001186656.1 or HMPREF9552_RS03910 | -
MNDLTOR: (R)-mandelate:NAD+ 2-oxidoreductase | NAD+ + (R)-Mandelate <=> Benzoylformate + H+ + NADH | cytosol | - | WP_001289182.1 or WP_000799946.1 or HMPREF9552_RS11765 | -
QRCTNOR: quercetin:oxygen 2,3-oxidoreductase (decyclizing) | O2 + Quercetin <=> 2-Protocatechoylphloroglucinolcarboxylate + carbon monoxide | cytosol | - | WP_000639821.1 | -
RCTRNLOR: (R)-(+)-Citronellal:NAD+ Oxidoreductase | H2O + NAD+ + (R)-(+)-Citronellal <=> Citronellate + 2 H+ + NADH | cytosol | - | HMPREF9552_RS11765 or WP_000799946.1 or WP_001289182.1 | -
SCTRNLOR: (S)-(-)-Citronellal:NAD+ Oxidoreductase | H2O + NAD+ + (S)-3,7-Dimethyloct-6-enal <=> Citronellate + 2 H+ + NADH | cytosol | - | HMPREF9552_RS11765 or WP_000799946.1 or WP_001289182.1 | -
TMCOR: thiomorpholine-3-carboxylate:NADP+ 5,6-oxidoreductase | NADP+ + Thiomorpholine 3-carboxylate <=> 3,4-Dehydrothiomorpholine-3-carboxylate + H+ + NADPH | cytosol | - | WP_001028095.1 or HMPREF9552_RS22090 | -
TMRPNCOR: thiomorpholine-3-carboxylate:NAD+ 5,6-oxidoreductase | NAD+ + Thiomorpholine 3-carboxylate <=> 3,4-Dehydrothiomorpholine-3-carboxylate + H+ + NADH | cytosol | - | WP_001028095.1 or HMPREF9552_RS22090 | -
VXNTHNNI: violaxanthin-neoxanthin isomerase (epoxide-opening) | Violaxanthin <=> Neoxanthin | cytosol | - | HMPREF9552_RS14375 or HMPREF9552_RS20310 | -
VXTHNNXI: violaxanthin-neoxanthin isomerase (epoxide-opening) | 9-cis-Neoxanthin <=> 9-cis-Violaxanthin | cytosol | - | HMPREF9552_RS20310 or HMPREF9552_RS14375 | -